Riboflavin metabolism - Pectobacterium carotovorum subsp. carotovorum PC1
KEGG pathway pct00740
Organism: Pectobacterium carotovorum subsp. carotovorum PC1 (Prokaryotes > Bacteria > Enterobacteria > Pectobacterium)
Projected from a reference pathway through KEGG orthologs, so not all of it need apply to this organism.
Class: Metabolism > Metabolism of cofactors and vitamins

## Riboflavin biosynthesis, plants and bacteria, GTP => riboflavin/FMN/FAD (module M00125, complete in this genome)
1. GTP => 2,5-Diamino-6-(5-phospho-D-ribosylamino)pyrimidin-4(3H)-one. GTP + 4 H2O <=> Formate + 2,5-Diamino-6-(5-phospho-D-ribosylamino)pyrimidin-4(3H)-one + 2 Orthophosphate (R00425, EC 3.5.4.25). Catalysed by GTP cyclohydrolase II: PC1_2371.
2. 2,5-Diamino-6-(5-phospho-D-ribosylamino)pyrimidin-4(3H)-one => 5-Amino-6-(5'-phosphoribosylamino)uracil. 2,5-Diamino-6-(5-phospho-D-ribosylamino)pyrimidin-4(3H)-one + H2O <=> 5-Amino-6-(5'-phosphoribosylamino)uracil + Ammonia (R03459, EC 3.5.4.26). Catalysed by diaminohydroxyphosphoribosylaminopyrimidine deaminase / 5-amino-6-(5-phosphoribosylamino)uracil reductase: PC1_1025.
3. 5-Amino-6-(5'-phosphoribosylamino)uracil => 5-Amino-6-(5'-phospho-D-ribitylamino)uracil. 5-Amino-6-(5'-phospho-D-ribitylamino)uracil + NADP+ <=> 5-Amino-6-(5'-phosphoribosylamino)uracil + NADPH + H+ (R03458, EC 1.1.1.193). Catalysed by diaminohydroxyphosphoribosylaminopyrimidine deaminase / 5-amino-6-(5-phosphoribosylamino)uracil reductase: PC1_1025.
4. 5-Amino-6-(5'-phospho-D-ribitylamino)uracil => 5-Amino-6-(1-D-ribitylamino)uracil. 5-Amino-6-(5'-phospho-D-ribitylamino)uracil + H2O <=> 5-Amino-6-(1-D-ribitylamino)uracil + Orthophosphate (R07280, EC 3.1.3.104). Catalysed by FMN hydrolase / 5-amino-6-(5-phospho-D-ribitylamino)uracil phosphatase: PC1_3972.
5. New starting compound: D-Ribulose 5-phosphate => L-3,4-Dihydroxybutan-2-one 4-phosphate. D-Ribulose 5-phosphate <=> L-3,4-Dihydroxybutan-2-one 4-phosphate + Formate (R07281, EC 4.1.99.12). Catalysed by 3,4-dihydroxy 2-butanone 4-phosphate synthase: PC1_0781.
6. 5-Amino-6-(1-D-ribitylamino)uracil + L-3,4-Dihydroxybutan-2-one 4-phosphate => 6,7-Dimethyl-8-(D-ribityl)lumazine. 5-Amino-6-(1-D-ribitylamino)uracil + L-3,4-Dihydroxybutan-2-one 4-phosphate <=> 6,7-Dimethyl-8-(D-ribityl)lumazine + 2 H2O + Orthophosphate (R04457, EC 2.5.1.78). Catalysed by 6,7-dimethyl-8-ribityllumazine synthase: PC1_1026.
7. 6,7-Dimethyl-8-(D-ribityl)lumazine => Riboflavin. 2 6,7-Dimethyl-8-(D-ribityl)lumazine <=> Riboflavin + 5-Amino-6-(1-D-ribitylamino)uracil (R00066, EC 2.5.1.9). Catalysed by riboflavin synthase: PC1_2390.
8. Riboflavin => FMN. ATP + Riboflavin <=> ADP + FMN (R00549, EC 2.7.1.26). Catalysed by riboflavin kinase / FMN adenylyltransferase: PC1_3654.
9. FMN => FAD. ATP + FMN <=> Diphosphate + FAD (R00161, EC 2.7.7.2). Catalysed by riboflavin kinase / FMN adenylyltransferase: PC1_3654.

## Further reactions
  FMN => Riboflavin. FMN + H2O <=> Riboflavin + Orthophosphate (R00548, EC 3.1.3.102, 3.1.3.2). Catalysed by 4-phytase / acid phosphatase: PC1_3998; acid phosphatase (class B): PC1_2902; FMN hydrolase / 5-amino-6-(5-phospho-D-ribitylamino)uracil phosphatase: PC1_3972.
  Riboflavin => Reduced riboflavin. Reduced riboflavin + NADP+ <=> Riboflavin + NADPH + H+ (R05707, EC 1.5.1.41). Catalysed by NAD(P)H-flavin reductase: PC1_4046.
  FMN => Reduced FMN. Reduced FMN + NAD+ <=> FMN + NADH + H+ (R05705, EC 1.5.1.39, 1.5.1.41). Catalysed by NAD(P)H-flavin reductase: PC1_4046; FMN reductase [NAD(P)H]: PC1_0338.
  Dimethylallyl phosphate + Reduced FMN => Prenylated FMNH2. Dimethylallyl phosphate + Reduced FMN <=> Prenylated FMNH2 + Orthophosphate (R11225, EC 2.5.1.129). Catalysed by flavin prenyltransferase: PC1_2792.
  FMN => Reduced FMN. Reduced FMN + NADP+ <=> FMN + NADPH + H+ (R05706, EC 1.5.1.39). Catalysed by FMN reductase [NAD(P)H]: PC1_0338.
  Riboflavin => Reduced riboflavin. Reduced riboflavin + NAD+ <=> Riboflavin + NADH + H+ (R09750, EC 1.5.1.41). Catalysed by NAD(P)H-flavin reductase: PC1_4046.
  Dimethylallyl diphosphate => Dimethylallyl phosphate. Dimethylallyl diphosphate + H2O <=> Dimethylallyl phosphate + Orthophosphate (R12896, EC 3.6.1.-). Catalysed by ADP-ribose diphosphatase: PC1_0315; phosphatase NudJ: PC1_1870.
  Prenol => Dimethylallyl phosphate. Prenol + ATP <=> Dimethylallyl phosphate + ADP (R12897, EC 2.7.1.-). Catalysed by hydroxyethylthiazole kinase: PC1_2980.

## Modules complete in this genome
  Riboflavin biosynthesis, plants and bacteria, GTP => riboflavin/FMN/FAD (M00125)
